# De Novo Triacylglycerol Biosynthesis TG(21:0/13:0/i-22:0) (SMP0102157, PW103197)

Organism: Mus musculus
Category: Metabolic
Propagated by homology from PW036248

## Description
A triglyceride (TG, triacylglycerol, TAG, or triacylglyceride) is an ester derived from glycerol and three fatty acids. Triglycerides are the main constituents of body fat in humans and other animals, as well as vegetable fat. They are also present in the blood to enable the bidirectional transference of adipose fat and blood glucose from the liver, and are a major component of human skin oils (Wikipedia). De novo biosynthesis of triglycerides is also known as the phosphatidic acid pathway, and it is mainly associated with the liver and adipose tissue. All membrane-localized enzymes are coloured dark green in the image. First, dihydroxyacetone phosphate (or glycerone phosphate) from glycolysis is used by the cytosolic enzyme glycerol-3-phosphate dehydrogenase [NAD(+)] to synthesize sn-glycerol 3-phosphate. Second, the mitochondrial outer membrane enzyme glycerol-3-phosphate acyltransferase esterifies an acyl-group to the sn-1 position of sn-glycerol 3-phosphate to form 1-acyl-sn-glycerol 3-phosphate (lysophosphatidic acid or LPA). The next three steps are localized to the endoplasmic reticulum membrane. The enzyme 1-acyl-sn-glycerol-3-phosphate acyltransferase converts LPA into phosphatidic acid (1,2-diacyl-sn-glycerol 3-phosphate) by esterifying an acyl-group to the sn-2 position of the glycerol backbone. Next, magnesium-dependent phosphatidate phosphatase catalyzes the conversion of phosphatidic acid into diacylglycerol. Last, the enzyme diacylglycerol O-acyltransferase synthesizes triacylglycerol from diacylglycerol and a fatty acyl-CoA.

## Proteins
Diacylglycerol O-acyltransferase 1 (Dgat1, Q9Z2A7); Glycerol-3-phosphate acyltransferase 1, mitochondrial (Gpam, Q61586); Phosphatidate phosphatase LPIN1 (Lpin1, Q91ZP3); 1-acyl-sn-glycerol-3-phosphate acyltransferase beta (Agpat2, Q8K3K7); Glycerol-3-phosphate dehydrogenase [NAD(+)], cytoplasmic (Gpd1, P13707)

## Metabolites
Coenzyme A; DG(21:0/13:0/0:0); Dihydroxyacetone phosphate; Glycerol 3-phosphate; Heneicosanoyl-CoA; Hydrogen Ion; Isodocosanoyl-CoA; LPA(21:0/0:0); NAD; NADH; PA(21:0/13:0); Phosphate; TG(21:0/13:0/i-22:0); Tridecanoyl-CoA; Water

## Reactions and transport
1. NADH + Dihydroxyacetone phosphate + Hydrogen Ion => NAD + Glycerol 3-phosphate; enzyme: Glycerol-3-phosphate dehydrogenase [NAD(+)], cytoplasmic (Gpd1)
2. Heneicosanoyl-CoA + Glycerol 3-phosphate => Coenzyme A + LPA(21:0/0:0); enzyme: Glycerol-3-phosphate acyltransferase 1, mitochondrial (Gpam)
3. Transport: LPA(21:0/0:0) [Mitochondrial Outer Membrane] => LPA(21:0/0:0) [Endoplasmic Reticulum Membrane]
4. LPA(21:0/0:0) + Tridecanoyl-CoA => Coenzyme A + PA(21:0/13:0); enzyme: 1-acyl-sn-glycerol-3-phosphate acyltransferase beta (Agpat2)
5. Water + PA(21:0/13:0) => Phosphate + DG(21:0/13:0/0:0); enzyme: Phosphatidate phosphatase LPIN1 (Lpin1)
6. Isodocosanoyl-CoA + DG(21:0/13:0/0:0) => Coenzyme A + TG(21:0/13:0/i-22:0); enzyme: Diacylglycerol O-acyltransferase 1 (Dgat1)

## Linked pathways
Glycolysis via Dihydroxyacetone phosphate

## References
PMID 8944226